Pathway: Metabolic pathways - Escherichia coli O152:H28 SE11 (commensal) (part 8 of 10)
KEGG pathway ecy01100
Organism: Escherichia coli O152:H28 SE11 (commensal) (Prokaryotes > Bacteria > Enterobacteria > Escherichia)
Projected from a reference pathway through KEGG orthologs, so not all of it need apply to this organism.

Further reactions
  alpha-D-Glucose 6-phosphate <=> alpha-D-Glucose. Protein N(pi)-phospho-L-histidine + D-Glucose <=> Protein histidine + alpha-D-Glucose 6-phosphate (R02738, EC 2.7.1.199). Catalysed by sugar PTS system EIIA component: ECSE_2708; glucose PTS system EIICB or EIICBA component: ECSE_1165; maltose/glucose PTS system EIICB component: ECSE_1742.
  CTP <=> CMP. CTP + H2O <=> CMP + Diphosphate (R00515, EC 3.6.1.65, 3.6.1.9, 3.6.1.-). Catalysed by nucleoside triphosphate diphosphatase: ECSE_3039; nucleoside triphosphate pyrophosphatase: ECSE_3527; (d)CTP diphosphatase: ECSE_1930.
  CMP <=> Cytosine. CMP + H2O <=> Cytosine + D-Ribose 5-phosphate (R00510, EC 3.2.2.10). Catalysed by pyrimidine/purine-5'-nucleotide nucleosidase: ECSE_3055.
  CMP <=> Cytidine. CMP + H2O <=> Cytidine + Orthophosphate (R00511, EC 3.1.3.5, 3.1.3.-). Catalysed by 5'-nucleotidase: ECSE_0735; 5'/3'-nucleotidase: ECSE_2996; pyrimidine 5'-nucleotidase: ECSE_4648; 5'-nucleotidase / UDP-sugar diphosphatase: ECSE_0505.
  Cytidine <=> Uridine. Cytidine + H2O <=> Uridine + Ammonia (R01878, EC 3.5.4.5). Catalysed by cytidine deaminase: ECSE_2410.
  Uridine <=> Uracil. Uridine + H2O <=> Uracil + D-Ribose (R01080, EC 3.2.2.8). Catalysed by pyrimidine-specific ribonucleoside hydrolase: ECSE_0721; ribosylpyrimidine nucleosidase: ECSE_2430; non-specific riboncleoside hydrolase: ECSE_0028.
  Uracil <=> Cytosine. Cytosine + H2O <=> Uracil + Ammonia (R00974, EC 3.5.4.1). Catalysed by cytosine/creatinine deaminase: ECSE_0362.
  Uracil <=> Pseudouridine 5'-phosphate. Uracil + D-Ribose 5-phosphate <=> Pseudouridine 5'-phosphate + H2O (R01055, EC 4.2.1.70). Catalysed by pseudouridylate synthase: ECSE_2433.
  Cytidine <=> Cytosine. Cytidine + H2O <=> Cytosine + D-Ribose (R02137, EC 3.2.2.8). Catalysed by pyrimidine-specific ribonucleoside hydrolase: ECSE_0721; ribosylpyrimidine nucleosidase: ECSE_2430; non-specific riboncleoside hydrolase: ECSE_0028.
  Cytidine <=> Cytosine. Cytidine + Orthophosphate <=> Cytosine + alpha-D-Ribose 1-phosphate (R02296, EC 2.4.2.2). Catalysed by purine/pyrimidine-nucleoside phosphorylase: ECSE_0412.
  CMP <=> Cytidine. ATP + Cytidine <=> ADP + CMP (R00513, EC 2.7.1.48). Catalysed by uridine kinase: ECSE_2340.
  CMP <=> Cytidine. UTP + Cytidine <=> UDP + CMP (R00516). Catalysed by uridine kinase: ECSE_2340.
  CMP <=> Cytidine. GTP + Cytidine <=> GDP + CMP (R00517, EC 2.7.1.48). Catalysed by uridine kinase: ECSE_2340.
  CMP <=> Cytidine. dATP + Cytidine <=> dADP + CMP (R01548). Catalysed by uridine kinase: ECSE_2340.
  CMP <=> Cytidine. dGTP + Cytidine <=> dGDP + CMP (R02091). Catalysed by uridine kinase: ECSE_2340.
  CMP <=> Cytidine. dCTP + Cytidine <=> dCDP + CMP (R02371). Catalysed by uridine kinase: ECSE_2340.
  CMP <=> Cytidine. dUTP + Cytidine <=> dUDP + CMP (R02372). Catalysed by uridine kinase: ECSE_2340.
  CDP <=> CMP. ATP + CMP <=> ADP + CDP (R00512, EC 2.7.4.25). Catalysed by CMP/dCMP kinase: ECSE_0969.
  dCTP <=> dCMP. dCTP + H2O <=> dCMP + Diphosphate (R01668, EC 3.6.1.65). Catalysed by (d)CTP diphosphatase: ECSE_1930.
  dCTP <=> dUTP. dCTP + H2O <=> dUTP + Ammonia (R02325, EC 3.5.4.13). Catalysed by dCTP deaminase: ECSE_2339.
  dUDP <=> dUMP. ATP + dUMP <=> ADP + dUDP (R02098, EC 2.7.4.9). Catalysed by dTMP kinase: ECSE_1162.
  dUTP <=> UTP. UTP + Formate <=> dUTP + CO2 + H2O (R11635, EC 1.1.98.6). Catalysed by ribonucleoside-triphosphate reductase (formate): ECSE_4543.
  CTP <=> dCTP. CTP + Formate <=> dCTP + CO2 + H2O (R11636, EC 1.1.98.6). Catalysed by ribonucleoside-triphosphate reductase (formate): ECSE_4543.
  Cadaverine <=> 5-Aminopentanal. Cadaverine + H2O + Oxygen <=> 5-Aminopentanal + Ammonia + Hydrogen peroxide (R06740, EC 1.4.3.21). Catalysed by primary-amine oxidase: ECSE_1471.
  L-Serine <=> D-Serine (R00589, EC 5.1.1.10). Catalysed by amino-acid racemase: ECSE_3097.
  D-Serine <=> Pyruvate. D-Serine <=> Pyruvate + Ammonia (R00221, EC 4.3.1.18). Catalysed by D-serine dehydratase: ECSE_2663.
  L-Serine <=> Dehydroalanine. L-Serine <=> Dehydroalanine + H2O (R00590, EC 4.3.1.17). Catalysed by L-serine dehydratase: ECSE_1988, ECSE_3057, ECSE_3396.
  L-Serine <=> 5,10-Methylenetetrahydromethanopterin. L-Serine + 5,6,7,8-Tetrahydromethanopterin <=> 5,10-Methylenetetrahydromethanopterin + Glycine + H2O (R09099, EC 2.1.2.1). Catalysed by glycine hydroxymethyltransferase: ECSE_2838.
  D-Glycerate <=> 2-Hydroxy-3-oxopropanoate. D-Glycerate + NAD+ <=> 2-Hydroxy-3-oxopropanoate + NADH + H+ (R01745, EC 1.1.1.60). Catalysed by 2-hydroxy-3-oxopropionate reductase: ECSE_0535, ECSE_3409.
  D-Glycerate <=> 2-Hydroxy-3-oxopropanoate. D-Glycerate + NADP+ <=> 2-Hydroxy-3-oxopropanoate + NADPH + H+ (R01747, EC 1.1.1.60). Catalysed by 2-hydroxy-3-oxopropionate reductase: ECSE_0535, ECSE_3409.
  Chitobiose <=> N-Acetyl-D-glucosamine. Chitobiose + H2O <=> 2 N-Acetyl-D-glucosamine (R00022, EC 3.2.1.52). Catalysed by beta-N-acetylhexosaminidase: ECSE_1172.
  Uroporphyrinogen I <=> Coproporphyrinogen I. Uroporphyrinogen I <=> Coproporphyrinogen I + 4 CO2 (R04972, EC 4.1.1.37). Catalysed by uroporphyrinogen decarboxylase: ECSE_4285.
  Heme <=> Heme O. Heme + H2O + trans,trans-Farnesyl diphosphate <=> Heme O + Diphosphate (R07411, EC 2.5.1.141). Catalysed by heme o synthase: ECSE_0453.
  Hydroxyproline <=> L-1-Pyrroline-3-hydroxy-5-carboxylate. Hydroxyproline + NAD+ <=> L-1-Pyrroline-3-hydroxy-5-carboxylate + NADH + H+ (R03291, EC 1.5.1.2). Catalysed by pyrroline-5-carboxylate reductase: ECSE_0407.
  Hydroxyproline <=> L-1-Pyrroline-3-hydroxy-5-carboxylate. Hydroxyproline + NADP+ <=> L-1-Pyrroline-3-hydroxy-5-carboxylate + NADPH + H+ (R03293, EC 1.5.1.2). Catalysed by pyrroline-5-carboxylate reductase: ECSE_0407.
  alpha-D-Ribose 1-phosphate <=> D-Ribose 5-phosphate (R01057, EC 5.4.2.2, 5.4.2.7). Catalysed by phosphoglucomutase: ECSE_0750; phosphopentomutase: ECSE_3641, ECSE_4658.
  UMP <=> UTP. UTP + H2O <=> UMP + Diphosphate (R00662, EC 3.6.1.9, 3.6.1.-). Catalysed by nucleoside triphosphate diphosphatase: ECSE_3039; nucleoside triphosphate pyrophosphatase: ECSE_3527; UTP pyrophosphatase: ECSE_3365.
  UMP <=> Uridine. UMP + H2O <=> Uridine + Orthophosphate (R00963, EC 3.1.3.5, 3.1.3.-). Catalysed by 5'-nucleotidase: ECSE_0735; 5'/3'-nucleotidase: ECSE_2996; pyrimidine 5'-nucleotidase: ECSE_4648; 5'-nucleotidase / UDP-sugar diphosphatase: ECSE_0505.
  UMP <=> Uracil. UMP + Diphosphate <=> Uracil + 5-Phospho-alpha-D-ribose 1-diphosphate (R00966, EC 2.4.2.9). Catalysed by uracil phosphoribosyltransferase: ECSE_2784.
  UMP <=> Uridine. UTP + Uridine <=> UDP + UMP (R00967). Catalysed by uridine kinase: ECSE_2340.
  UMP <=> Uridine. GTP + Uridine <=> GDP + UMP (R00968, EC 2.7.1.48). Catalysed by uridine kinase: ECSE_2340.
  UMP <=> Uridine. ITP + Uridine <=> IDP + UMP (R00970). Catalysed by uridine kinase: ECSE_2340.
  UMP <=> Uridine. dGTP + Uridine <=> dGDP + UMP (R01880). Catalysed by uridine kinase: ECSE_2340.
  UMP <=> Uridine. dTTP + Uridine <=> dTDP + UMP (R02097). Catalysed by uridine kinase: ECSE_2340.
  UMP <=> Uridine. dCTP + Uridine <=> dCDP + UMP (R02327). Catalysed by uridine kinase: ECSE_2340.
  UMP <=> Uridine. dUTP + Uridine <=> dUDP + UMP (R02332). Catalysed by uridine kinase: ECSE_2340.
  UMP <=> Uracil. UMP + H2O <=> Uracil + D-Ribose 5-phosphate (R12955, EC 3.2.2.10). Catalysed by pyrimidine/purine-5'-nucleotide nucleosidase: ECSE_3055.
  Riboflavin <=> FMN. FMN + H2O <=> Riboflavin + Orthophosphate (R00548, EC 3.1.3.102, 3.1.3.2). Catalysed by 4-phytase / acid phosphatase: ECSE_1042; acid phosphatase (class B): ECSE_4349; FMN hydrolase / 5-amino-6-(5-phospho-D-ribitylamino)uracil phosphatase: ECSE_0902; FMN hydrolase / 5-amino-6-(5-phospho-D-ribitylamino)uracil phosphatase: ECSE_4099.
  Thiamin diphosphate <=> Thiamin monophosphate. Thiamin diphosphate + H2O <=> Thiamin monophosphate + Orthophosphate (R00615, EC 3.6.1.-). Catalysed by ribosome biogenesis GTPase / thiamine phosphate phosphatase: ECSE_4461.
  Thiamin diphosphate <=> Thiamin triphosphate. Thiamin diphosphate + ADP <=> Thiamin triphosphate + AMP (R11319, EC 2.7.4.3). Catalysed by adenylate kinase: ECSE_0499.
  Inositol 1-phosphate <=> myo-Inositol. Inositol 1-phosphate + H2O <=> myo-Inositol + Orthophosphate (R01185, EC 3.1.3.25). Catalysed by myo-inositol-1(or 4)-monophosphatase: ECSE_2820.
  Menaquinone <=> Menaquinol. Menaquinone + H+ + NADH <=> Menaquinol + NAD+ (R02964, EC 1.6.5.2). Catalysed by NAD(P)H dehydrogenase (quinone): ECSE_1066; NAD(P)H dehydrogenase (quinone): ECSE_4517.
  2-Polyprenyl-6-methoxyphenol <=> 2-Polyprenyl-6-methoxy-1,4-benzoquinone. 2-Polyprenyl-6-methoxyphenol + Oxygen <=> 2-Polyprenyl-6-methoxy-1,4-benzoquinone + H2O (R08773, EC 1.14.13.-). Catalysed by 2-octaprenyl-6-methoxyphenol hydroxylase: ECSE_3170.
  2-Polyprenyl-6-methoxy-1,4-benzoquinone <=> 2-Polyprenyl-3-methyl-6-methoxy-1,4-benzoquinone. 2-Polyprenyl-6-methoxy-1,4-benzoquinone + S-Adenosyl-L-methionine <=> 2-Polyprenyl-3-methyl-6-methoxy-1,4-benzoquinone + S-Adenosyl-L-homocysteine (R08774). Catalysed by demethylmenaquinone methyltransferase / 2-methoxy-6-polyprenyl-1,4-benzoquinol methylase: ECSE_4121.
  2-Polyprenyl-3-methyl-6-methoxy-1,4-benzoquinone <=> 2-Polyprenyl-3-methyl-5-hydroxy-6-methoxy-1,4-benzoquinone. 2-Polyprenyl-3-methyl-6-methoxy-1,4-benzoquinone + Reduced acceptor + Oxygen <=> 2-Polyprenyl-3-methyl-5-hydroxy-6-methoxy-1,4-benzoquinone + Acceptor + H2O (R08775, EC 1.14.13.-). Catalysed by 3-demethoxyubiquinol 3-hydroxylase: ECSE_0733.
  Links Ubiquinol and Ubiquinone. 2 Ubiquinol + Oxygen + 4 H+ <=> 2 Ubiquinone + 2 H2O + 4 H+ (R11325, EC 7.1.1.7). Catalysed by cytochrome bd ubiquinol oxidase subunit I: ECSE_0793, ECSE_1040; cytochrome bd ubiquinol oxidase subunit II: ECSE_0794, ECSE_1041.
  Links Ubiquinol and Ubiquinone. 2 Ubiquinol + Oxygen + 8 H+ <=> 2 Ubiquinone + 2 H2O + 8 H+ (R11335, EC 7.1.1.3). Catalysed by cytochrome o ubiquinol oxidase subunit II: ECSE_0457; cytochrome o ubiquinol oxidase subunit I: ECSE_0456.
  meso-2,6-Diaminoheptanedioate <=> UDP-N-acetylmuramoyl-L-alanyl-gamma-D-glutamyl-meso-2,6-diaminopimelate. ATP + UDP-N-acetylmuramoyl-L-alanyl-D-glutamate + meso-2,6-Diaminoheptanedioate <=> ADP + Orthophosphate + UDP-N-acetylmuramoyl-L-alanyl-gamma-D-glutamyl-meso-2,6-diaminopimelate (R02788, EC 6.3.2.13). Catalysed by UDP-N-acetylmuramoyl-L-alanyl-D-glutamate--2,6-diaminopimelate ligase: ECSE_0087.
  UDP-N-acetylmuramoyl-L-alanyl-gamma-D-glutamyl-meso-2,6-diaminopimelate <=> UDP-N-acetylmuramoyl-L-alanyl-D-glutamyl-6-carboxy-L-lysyl-D-alanyl-D-alanine. ATP + UDP-N-acetylmuramoyl-L-alanyl-gamma-D-glutamyl-meso-2,6-diaminopimelate + D-Alanyl-D-alanine <=> ADP + Orthophosphate + UDP-N-acetylmuramoyl-L-alanyl-D-glutamyl-6-carboxy-L-lysyl-D-alanyl-D-alanine (R04617, EC 6.3.2.10). Catalysed by UDP-N-acetylmuramoyl-tripeptide--D-alanyl-D-alanine ligase: ECSE_0088.
  UDP-N-acetylmuramoyl-L-alanyl-D-glutamyl-6-carboxy-L-lysyl-D-alanyl-D-alanine <=> Undecaprenyl-diphospho-N-acetylmuramoyl-L-alanyl-D-glutamyl-meso-2,6-diaminopimeloyl-D-alanyl-D-alanine. UDP-N-acetylmuramoyl-L-alanyl-D-glutamyl-6-carboxy-L-lysyl-D-alanyl-D-alanine + di-trans,poly-cis-Undecaprenyl phosphate <=> UMP + Undecaprenyl-diphospho-N-acetylmuramoyl-L-alanyl-D-glutamyl-meso-2,6-diaminopimeloyl-D-alanyl-D-alanine (R05630, EC 2.7.8.13). Catalysed by phospho-N-acetylmuramoyl-pentapeptide-transferase: ECSE_0089.
  Undecaprenyl-diphospho-N-acetylmuramoyl-L-alanyl-D-glutamyl-meso-2,6-diaminopimeloyl-D-alanyl-D-alanine <=> Undecaprenyl-diphospho-N-acetylmuramoyl-(N-acetylglucosamine)-L-alanyl-D-glutamyl-meso-2,6-diaminopimeloyl-D-alanyl-D-alanine. Undecaprenyl-diphospho-N-acetylmuramoyl-L-alanyl-D-glutamyl-meso-2,6-diaminopimeloyl-D-alanyl-D-alanine + UDP-N-acetyl-alpha-D-glucosamine <=> Undecaprenyl-diphospho-N-acetylmuramoyl-(N-acetylglucosamine)-L-alanyl-D-glutamyl-meso-2,6-diaminopimeloyl-D-alanyl-D-alanine + UDP (R05032, EC 2.4.1.227). Catalysed by UDP-N-acetylglucosamine--N-acetylmuramyl-(pentapeptide) pyrophosphoryl-undecaprenol N-acetylglucosamine transferase: ECSE_0092.
  UDP-glucose <=> D-Glucose 1-phosphate. UDP-glucose + H2O <=> UMP + D-Glucose 1-phosphate (R00287, EC 3.6.1.9). Catalysed by nucleoside triphosphate diphosphatase: ECSE_3039.
  Sucrose <=> D-Glucose + D-Fructose. Sucrose + H2O <=> D-Fructose + D-Glucose (R00801, EC 3.2.1.20, 3.2.1.26). Catalysed by alpha-glucosidase: ECSE_0424; beta-fructofuranosidase: ECSE_2660.
  alpha,alpha-Trehalose <=> D-Glucose. alpha,alpha-Trehalose + H2O <=> 2 D-Glucose (R00010, EC 3.2.1.28). Catalysed by alpha,alpha-trehalase: ECSE_1245, ECSE_3788.
  UDP-glucose <=> alpha,alpha'-Trehalose 6-phosphate. UDP-glucose + alpha-D-Glucose 6-phosphate <=> UDP + alpha,alpha'-Trehalose 6-phosphate (R02737, EC 2.4.1.15). Catalysed by trehalose 6-phosphate synthase: ECSE_2129.
  alpha,alpha'-Trehalose 6-phosphate <=> D-Glucose. H2O + alpha,alpha'-Trehalose 6-phosphate <=> D-Glucose + D-Glucose 6-phosphate (R00837, EC 3.2.1.93). Catalysed by trehalose-6-phosphate hydrolase: ECSE_4544.
  alpha,alpha'-Trehalose 6-phosphate <=> alpha,alpha-Trehalose. alpha,alpha'-Trehalose 6-phosphate + H2O <=> alpha,alpha-Trehalose + Orthophosphate (R02778, EC 3.1.3.12). Catalysed by trehalose 6-phosphate phosphatase: ECSE_2130.
  UDP-glucose <=> Cellulose. UDP-glucose + Cellulose <=> UDP + Cellulose (R02889, EC 2.4.1.12). Catalysed by cellulose synthase (UDP-forming): ECSE_3802.
  Cellobiose <=> D-Glucose. Cellobiose + H2O <=> 2 D-Glucose (R00306, EC 3.2.1.21). Catalysed by beta-glucosidase: ECSE_2400.
  Cellodextrin <=> Cellobiose. Cellodextrin + (n-2) H2O <=> (n-2) D-Glucose + Cellobiose (R02887, EC 3.2.1.21). Catalysed by beta-glucosidase: ECSE_2400.
  beta-D-Glucoside <=> D-Glucose. beta-D-Glucoside + H2O <=> D-Glucose + ROH (R03527, EC 3.2.1.21). Catalysed by beta-glucosidase: ECSE_2400.
  D-Glucarate <=> 5-Dehydro-4-deoxy-D-glucarate. D-Glucarate <=> 5-Dehydro-4-deoxy-D-glucarate + H2O (R02752, EC 4.2.1.40). Catalysed by glucarate dehydratase: ECSE_3045.
  5-Dehydro-4-deoxy-D-glucarate <=> 2-Hydroxy-3-oxopropanoate. 5-Dehydro-4-deoxy-D-glucarate <=> Pyruvate + 2-Hydroxy-3-oxopropanoate (R02754, EC 4.1.2.20). Catalysed by 2-dehydro-3-deoxyglucarate aldolase: ECSE_3410.
  D-Glucarate <=> 2-Dehydro-3-deoxy-D-glucarate. D-Glucarate <=> 2-Dehydro-3-deoxy-D-glucarate + H2O (R08056, EC 4.2.1.40). Catalysed by glucarate dehydratase: ECSE_3045.
  L-Gulonate <=> D-Fructuronate. L-Gulonate + NAD+ <=> D-Fructuronate + NADH + H+ (R10848, EC 1.1.1.380). Catalysed by L-gulonate 5-dehydrogenase: ECSE_1701.
  3-Dehydro-L-gulonate <=> (4R,5S)-4,5,6-Trihydroxy-2,3-dioxohexanoate. 3-Dehydro-L-gulonate + NAD+ <=> (4R,5S)-4,5,6-Trihydroxy-2,3-dioxohexanoate + NADH + H+ (R02637, EC 1.1.1.130). Catalysed by 3-dehydro-L-gulonate 2-dehydrogenase: ECSE_3851.
  3-Dehydro-L-gulonate <=> (4R,5S)-4,5,6-Trihydroxy-2,3-dioxohexanoate. 3-Dehydro-L-gulonate + NADP+ <=> (4R,5S)-4,5,6-Trihydroxy-2,3-dioxohexanoate + NADPH + H+ (R02639, EC 1.1.1.130). Catalysed by 3-dehydro-L-gulonate 2-dehydrogenase: ECSE_3851.
  3-Dehydro-L-gulonate <=> 3-Dehydro-L-gulonate 6-phosphate. 3-Dehydro-L-gulonate + ATP <=> 3-Dehydro-L-gulonate 6-phosphate + ADP (R07127, EC 2.7.1.53). Catalysed by L-xylulokinase: ECSE_0274, ECSE_3856.
  L-Xylulose <=> L-Xylulose 5-phosphate. ATP + L-Xylulose <=> ADP + L-Xylulose 5-phosphate (R01901, EC 2.7.1.53). Catalysed by L-xylulokinase: ECSE_0274, ECSE_3856.
  L-Xylulose <=> L-Xylulose 1-phosphate. ATP + L-Xylulose <=> ADP + L-Xylulose 1-phosphate (R01902, EC 2.7.1.5). Catalysed by rhamnulokinase: ECSE_4192.
  L-Xylulose 1-phosphate <=> Glycolaldehyde. L-Xylulose 1-phosphate <=> Glycerone phosphate + Glycolaldehyde (R01785, EC 4.1.2.19). Catalysed by rhamnulose-1-phosphate aldolase: ECSE_4190.
  L-Arabinose <=> L-Ribulose (R01761, EC 5.3.1.4). Catalysed by L-arabinose isomerase: ECSE_0062.
  O-Succinyl-L-homoserine <=> 2-Oxobutanoate. O-Succinyl-L-homoserine + H2O <=> 2-Oxobutanoate + Succinate + Ammonia (R00999, EC 2.5.1.48). Catalysed by cystathionine gamma-synthase: ECSE_4233.
  O-Succinyl-L-homoserine <=> L-Homocysteine. O-Succinyl-L-homoserine + Hydrogen sulfide <=> L-Homocysteine + Succinate (R01288, EC 2.5.1.48). Catalysed by cystathionine gamma-synthase: ECSE_4233.
  Phenylacetyl-CoA <=> Phenylacetic acid. Phenylacetyl-CoA + H2O <=> Phenylacetic acid + CoA (R09840, EC 3.1.2.-). Catalysed by acyl-CoA thioesterase: ECSE_1481.
  3,4-Dihydroxyphenylacetaldehyde <=> 3,4-Dihydroxyphenylacetate. 3,4-Dihydroxyphenylacetaldehyde + NAD+ + H2O <=> 3,4-Dihydroxyphenylacetate + NADH + H+ (R03300, EC 1.2.1.39). Catalysed by phenylacetaldehyde dehydrogenase: ECSE_1470.
  3-Hydroxyanthranilate <=> Cinnavalininate. 2 3-Hydroxyanthranilate + 4 Oxygen <=> Cinnavalininate + 2 Superoxide + 2 Hydrogen peroxide + 2 H+ (R02670, EC 1.11.1.21, 1.11.1.6). Catalysed by catalase: ECSE_1902; catalase-peroxidase: ECSE_4236.
  Nicotinate D-ribonucleotide <=> Nicotinate. Nicotinate D-ribonucleotide + Diphosphate + ADP + Orthophosphate <=> Nicotinate + 5-Phospho-alpha-D-ribose 1-diphosphate + ATP + H2O + H+ (R01724, EC 6.3.4.21). Catalysed by nicotinate phosphoribosyltransferase: ECSE_0991.
  Nicotinate <=> Nicotinamide. Nicotinamide + H2O <=> Nicotinate + Ammonia (R01268, EC 3.5.1.19). Catalysed by nicotinamidase/pyrazinamidase: ECSE_1939.
  Nicotinate D-ribonucleotide <=> Deamino-NAD+. Deamino-NAD+ + H2O <=> AMP + Nicotinate D-ribonucleotide (R03004, EC 3.6.1.22, 3.6.1.9). Catalysed by NAD+ diphosphatase: ECSE_4284; nucleoside triphosphate diphosphatase: ECSE_3039.
  Nicotinate D-ribonucleotide <=> Nicotinate D-ribonucleoside. Nicotinate D-ribonucleotide + H2O <=> Nicotinate D-ribonucleoside + Orthophosphate (R03346, EC 3.1.3.5). Catalysed by 5'-nucleotidase: ECSE_0735; 5'/3'-nucleotidase: ECSE_2996; 5'-nucleotidase / UDP-sugar diphosphatase: ECSE_0505.
  Nicotinate D-ribonucleoside <=> Nicotinate. Nicotinate D-ribonucleoside + Orthophosphate <=> Nicotinate + alpha-D-Ribose 1-phosphate + H+ (R02295, EC 2.4.2.1). Catalysed by purine-nucleoside phosphorylase: ECSE_2697; purine-nucleoside phosphorylase: ECSE_4659.
  NAD+ <=> NADP+. ATP + NAD+ <=> ADP + NADP+ (R00104, EC 2.7.1.23). Catalysed by NAD+ kinase: ECSE_2898.
  NAD+ <=> NADP+. NADPH + NAD+ <=> NADP+ + NADH (R00112, EC 1.6.1.1). Catalysed by NAD(P) transhydrogenase: ECSE_4257.
  NAD+ <=> Nicotinamide. NAD+ + Histone N6-acetyl-L-lysine + H2O <=> Nicotinamide + Histone-L-lysine + O-Acetyl-ADP-ribose + H+ (R10633, EC 2.3.1.286). Catalysed by NAD-dependent protein deacetylase/lipoamidase: ECSE_1185.
  NAD+ <=> Nicotinamide. NAD+ + Protein N6-acetyl-L-lysine + H2O <=> Nicotinamide + Protein lysine + O-Acetyl-ADP-ribose + H+ (R10634, EC 2.3.1.286). Catalysed by NAD-dependent protein deacetylase/lipoamidase: ECSE_1185.
  NAD+ <=> NADP+. NADPH + NAD+ + H+ <=> NADP+ + NADH + H+ (R13176, EC 7.1.1.1). Catalysed by proton-translocating NAD(P)+ transhydrogenase subunit alpha: ECSE_1724; proton-translocating NAD(P)+ transhydrogenase subunit beta: ECSE_1723.
  dGDP <=> dGTP. dGTP + Pyruvate <=> dGDP + Phosphoenolpyruvate (R01858, EC 2.7.1.40). Catalysed by pyruvate kinase: ECSE_1799, ECSE_2030.
  dGDP <=> dGMP. ATP + dGMP <=> ADP + dGDP (R02090, EC 2.7.4.8). Catalysed by guanylate kinase: ECSE_3930.
  dCDP <=> dCMP. ATP + dCMP <=> ADP + dCDP (R01665, EC 2.7.4.25). Catalysed by CMP/dCMP kinase: ECSE_0969.
  2-(alpha-D-Mannosyl)-3-phosphoglycerate <=> 2-O-(alpha-D-Mannosyl)-D-glycerate. 2-(alpha-D-Mannosyl)-3-phosphoglycerate + H2O <=> 2-O-(alpha-D-Mannosyl)-D-glycerate + Orthophosphate (R05790, EC 3.1.3.70). Catalysed by mannosyl-3-phosphoglycerate phosphatase: ECSE_2185.
  L-Galactonate <=> D-Tagaturonate. L-Galactonate + NAD+ <=> D-Tagaturonate + NADH + H+ (R12146, EC 1.1.1.414). Catalysed by L-galactonate 5-dehydrogenase: ECSE_4634.
  L-Alanine <=> D-Alanine (R00401, EC 5.1.1.1). Catalysed by alanine racemase: ECSE_1238, ECSE_4346.
  Formate <=> CO2. Formate + NAD+ <=> H+ + CO2 + NADH (R00519, EC 1.17.1.9). Catalysed by formate dehydrogenase major subunit: ECSE_4180, ECSE_4181; formate dehydrogenase iron-sulfur subunit: ECSE_4179; formate dehydrogenase subunit gamma: ECSE_4178.
  Formyl-CoA <=> Oxalyl-CoA. Oxalyl-CoA <=> Formyl-CoA + CO2 (R01908, EC 4.1.1.8). Catalysed by oxalyl-CoA decarboxylase: ECSE_2670.
  Formyl-CoA + Oxalate <=> Oxalyl-CoA + Formate. Formyl-CoA + Oxalate <=> Formate + Oxalyl-CoA (R07290, EC 2.8.3.16). Catalysed by formyl-CoA transferase: ECSE_2671.
  L-Arginine <=> D-Arginine (R00567, EC 5.1.1.10). Catalysed by amino-acid racemase: ECSE_3097.
  Indole <=> L-Tryptophan. L-Tryptophan + H2O <=> Indole + Pyruvate + Ammonia (R00673, EC 4.1.99.1). Catalysed by tryptophanase: ECSE_3994.
  Indole <=> L-Tryptophan. L-Serine + Indole <=> L-Tryptophan + H2O (R00674, EC 4.2.1.20). Catalysed by tryptophan synthase alpha chain: ECSE_1309; tryptophan synthase beta chain: ECSE_1310.
  3-Dehydroshikimate <=> Shikimate. Shikimate + NAD+ <=> 3-Dehydroshikimate + NADH + H+ (R06847, EC 1.1.1.282). Catalysed by quinate/shikimate dehydrogenase: ECSE_1815.
  Pyridoxal phosphate <=> Pyridoxamine phosphate. Pyridoxamine phosphate + H2O + Oxygen <=> Pyridoxal phosphate + Ammonia + Hydrogen peroxide (R00277, EC 1.4.3.5). Catalysed by pyridoxamine 5'-phosphate oxidase: ECSE_1761.
  Pyridoxamine phosphate <=> Pyridoxamine. ATP + Pyridoxamine <=> ADP + Pyridoxamine phosphate (R02493, EC 2.7.1.35). Catalysed by pyridoxine kinase: ECSE_1759, ECSE_2709.
  D-Glucono-1,5-lactone <=> D-Glucose. D-Glucose + Ubiquinone <=> D-Glucono-1,5-lactone + Ubiquinol (R06620, EC 1.1.5.2). Catalysed by quinoprotein glucose dehydrogenase: ECSE_0124.
  D-Gluconic acid <=> 6-Phospho-D-gluconate. ATP + D-Gluconic acid <=> ADP + 6-Phospho-D-gluconate (R01737, EC 2.7.1.12). Catalysed by gluconokinase: ECSE_3705.
  2-Dehydro-3-deoxy-D-gluconate <=> (4S)-4,6-Dihydroxy-2,5-dioxohexanoate. 2-Dehydro-3-deoxy-D-gluconate + NAD+ <=> (4S)-4,6-Dihydroxy-2,5-dioxohexanoate + NADH + H+ (R01542, EC 1.1.1.127). Catalysed by 2-dehydro-3-deoxy-D-gluconate 5-dehydrogenase: ECSE_3099.
  O-Phospho-L-serine <=> L-Cysteine. O-Phospho-L-serine + Hydrogen sulfide <=> L-Cysteine + Orthophosphate (R07274, EC 2.5.1.47). Catalysed by cysteine synthase: ECSE_2705.
  Thiamine <=> Thiamin monophosphate. ATP + Thiamine <=> ADP + Thiamin monophosphate (R02134, EC 2.7.1.89). Catalysed by thiamine kinase: ECSE_1171.
  Thymine <=> Thymidine. Thymidine + Orthophosphate <=> Thymine + 2-Deoxy-D-ribose 1-phosphate (R01570, EC 2.4.2.2, 2.4.2.4). Catalysed by thymidine phosphorylase: ECSE_4657; purine/pyrimidine-nucleoside phosphorylase: ECSE_0412.
  Thymidine <=> dTMP. ATP + Thymidine <=> ADP + dTMP (R01567, EC 2.7.1.21). Catalysed by thymidine kinase: ECSE_1288.
  dTTP <=> dTMP. dTTP + H2O <=> dTMP + Diphosphate (R11323, EC 3.6.1.9, 3.6.1.-). Catalysed by nucleoside triphosphate diphosphatase: ECSE_3039; nucleoside triphosphate pyrophosphatase: ECSE_3527.
  dTMP <=> Thymine. dTMP + H2O <=> Thymine + 2-Deoxy-D-ribose 1-phosphate (R12956, EC 3.2.2.10). Catalysed by pyrimidine/purine-5'-nucleotide nucleosidase: ECSE_3055.
  Thymidine <=> dTMP. dTMP + H2O <=> Thymidine + Orthophosphate (R01569, EC 3.1.3.5, 3.1.3.89, 3.1.3.-). Catalysed by 5'-nucleotidase: ECSE_0735; 5'/3'-nucleotidase: ECSE_2996; 5'-deoxynucleotidase: ECSE_2548; pyrimidine 5'-nucleotidase: ECSE_4648; 5'-nucleotidase / UDP-sugar diphosphatase: ECSE_0505.
  7,8-Diaminononanoate <=> 8-Amino-7-(carboxyamino)nonanoate. 7,8-Diaminononanoate + CO2 <=> 8-Amino-7-(carboxyamino)nonanoate (R12933, EC 6.3.3.3). Catalysed by dethiobiotin synthetase: ECSE_0831, ECSE_1714.
  3-Hydroxypimeloyl-CoA <=> 3-Oxopimeloyl-CoA. 3-Hydroxypimeloyl-CoA + NAD+ <=> 3-Oxopimeloyl-CoA + NADH + H+ (R05305, EC 1.1.1.35). Catalysed by 3-hydroxyacyl-CoA dehydrogenase / enoyl-CoA hydratase / 3-hydroxybutyryl-CoA epimerase: ECSE_2650; 3-hydroxyacyl-CoA dehydrogenase / enoyl-CoA hydratase / 3-hydroxybutyryl-CoA epimerase / enoyl-CoA isomerase: ECSE_4132.
  3-Oxopimeloyl-CoA <=> Glutaryl-CoA. 3-Oxopimeloyl-CoA + CoA <=> Glutaryl-CoA + Acetyl-CoA (R05586, EC 2.3.1.16). Catalysed by acetyl-CoA acyltransferase: ECSE_2651, ECSE_4131.
  Biotin <=> Biotinyl-5'-AMP. ATP + Biotin <=> Diphosphate + Biotinyl-5'-AMP (R01074, EC 6.3.4.15). Catalysed by BirA family transcriptional regulator, biotin operon repressor / biotin---[acetyl-CoA-carboxylase] ligase: ECSE_4264.
  Biotinyl-5'-AMP <=> Holo-[carboxylase]. Biotinyl-5'-AMP + Apo-[carboxylase] <=> AMP + Holo-[carboxylase] (R05145, EC 6.3.4.15). Catalysed by BirA family transcriptional regulator, biotin operon repressor / biotin---[acetyl-CoA-carboxylase] ligase: ECSE_4264.
  Allantoate <=> (S)-Ureidoglycine. Allantoate + H2O <=> (S)-Ureidoglycine + Ammonia + CO2 (R02423, EC 3.5.3.9). Catalysed by allantoate deiminase: ECSE_0541.
  (S)-Ureidoglycine <=> (S)-Ureidoglycolate. (S)-Ureidoglycine + H2O <=> (S)-Ureidoglycolate + Ammonia (R05554, EC 3.5.3.26). Catalysed by (S)-ureidoglycine aminohydrolase: ECSE_0540.
  (S)-Ureidoglycolate <=> Urea. (S)-Ureidoglycolate <=> Glyoxylate + Urea (R00776, EC 4.3.2.3). Catalysed by ureidoglycolate lyase: ECSE_0531.
  HCO3- <=> CO2. HCO3- + H+ <=> CO2 + H2O (R10092, EC 4.2.1.1). Catalysed by carbonic anhydrase: ECSE_0126, ECSE_0364.
  (S)-Ureidoglycolate <=> Oxalureate. (S)-Ureidoglycolate + NAD+ <=> Oxalureate + NADH + H+ (R02935, EC 1.1.1.350). Catalysed by ureidoglycolate dehydrogenase (NAD+): ECSE_0542.
  (S)-Ureidoglycolate <=> Oxalureate. (S)-Ureidoglycolate + NADP+ <=> Oxalureate + NADPH + H+ (R02936, EC 1.1.1.154). Catalysed by ureidoglycolate dehydrogenase (NAD+): ECSE_0542.
  Starch <=> Dextrin. Starch <=> Dextrin + Maltose (R02112, EC 3.2.1.1). Catalysed by alpha-amylase: ECSE_2158, ECSE_3847.
  Maltodextrin <=> Maltose. Maltodextrin + H2O <=> Maltose (R11262, EC 3.2.1.1). Catalysed by alpha-amylase: ECSE_2158, ECSE_3847.
  Maltose <=> D-Glucose. Maltose + H2O <=> 2 D-Glucose (R00028, EC 3.2.1.20). Catalysed by alpha-glucosidase: ECSE_0424.
  Maltose <=> D-Glucose. Amylose + n D-Glucose <=> n Maltose (R05196, EC 2.4.1.25). Catalysed by 4-alpha-glucanotransferase: ECSE_3683.
  Tetrahydrobiopterin <=> 7,8-Dihydrobiopterin. Tetrahydrobiopterin + NADP+ <=> 7,8-Dihydrobiopterin + NADPH + H+ (R11765, EC 1.5.1.3). Catalysed by dihydrofolate reductase: ECSE_0049.
  O-Acetyl-L-serine <=> S-Sulfo-L-cysteine. O-Acetyl-L-serine + Thiosulfate <=> S-Sulfo-L-cysteine + Acetate (R03132, EC 2.5.1.144). Catalysed by S-sulfo-L-cysteine synthase (O-acetyl-L-serine-dependent): ECSE_2711.
  Naringenin <=> Naringenin 7-O-beta-D-glucoside. Naringenin 7-O-beta-D-glucoside + H2O <=> Naringenin + beta-D-Glucose (R13081, EC 3.2.1.21). Catalysed by beta-glucosidase: ECSE_2400.
  N-Acetylneuraminate <=> N-Acetyl-D-mannosamine. N-Acetylneuraminate <=> N-Acetyl-D-mannosamine + Pyruvate (R01811, EC 4.1.3.3). Catalysed by N-acetylneuraminate lyase: ECSE_3504.
  Tyramine <=> 4-Hydroxyphenylacetaldehyde. Tyramine + H2O + Oxygen <=> 4-Hydroxyphenylacetaldehyde + Ammonia + Hydrogen peroxide (R02382, EC 1.4.3.21). Catalysed by primary-amine oxidase: ECSE_1471.
  1,3-Diaminopropane <=> 3-Aminopropanal. 1,3-Diaminopropane + Oxygen + H2O <=> 3-Aminopropanal + Ammonia + Hydrogen peroxide (R03139, EC 1.4.3.21). Catalysed by primary-amine oxidase: ECSE_1471.
  (S)-4-Hydroxymandelonitrile <=> Dhurrin. Dhurrin + H2O <=> (S)-4-Hydroxymandelonitrile + beta-D-Glucose (R10035, EC 3.2.1.21). Catalysed by beta-glucosidase: ECSE_2400.
  3-Dehydrosphinganine <=> Oxidized ceramide. 3-Dehydrosphinganine + Acyl-CoA <=> Oxidized ceramide + CoA (R13552, EC 2.3.1.-). Catalysed by bacterial ceramide synthase: ECSE_3259.
  Reduced FMN <=> FMN. Reduced FMN + NADP+ <=> FMN + NADPH + H+ (R05706, EC 1.5.1.38). Catalysed by FMN reductase: ECSE_0998.
